Cardiolipin Biosynthesis CL(a-15:0/a-17:0/22:0/25:0) (SMP0546384)

Organism: Bos taurus
Category: Metabolite Pathway / Metabolic
Propagated by homology from SMP0366693

Summary
Cardiolipin (CL) is an important component of the inner mitochondrial membrane where it constitutes about 20% of the total lipid composition. It is essential for the optimal function of numerous enzymes that are involved in mitochondrial energy metabolism (Wikipedia). Cardiolipin biosynthesis occurs mainly in the mitochondria, but there also exists an alternative synthesis route for CDP-diacylglycerol that takes place in the endoplasmic reticulum. This second route may supplement this pathway. All membrane-localized enzymes are coloured dark green in the image. First, dihydroxyacetone phosphate (or glycerone phosphate) from glycolysis is used by the cytosolic enzyme glycerol-3-phosphate dehydrogenase [NAD(+)] to synthesize sn-glycerol 3-phosphate. Second, the mitochondrial outer membrane enzyme glycerol-3-phosphate acyltransferase esterifies an acyl-group to the sn-1 position of sn-glycerol 3-phosphate to form 1-acyl-sn-glycerol 3-phosphate (lysophosphatidic acid or LPA). Third, the enzyme 1-acyl-sn-glycerol-3-phosphate acyltransferase converts LPA into phosphatidic acid (PA or 1,2-diacyl-sn-glycerol 3-phosphate) by esterifying an acyl-group to the sn-2 position of the glycerol backbone. PA is then transferred to the inner mitochondrial membrane to continue cardiolipin synthesis. Fourth, magnesium-dependent phosphatidate cytidylyltransferase catalyzes the conversion of PA into CDP-diacylglycerol. Fifth, CDP-diacylglycerol--glycerol-3-phosphate 3-phosphatidyltransferase synthesizes phosphatidylglycerophosphate (PGP). Sixth, phosphatidylglycerophosphatase and protein-tyrosine phosphatase dephosphorylates PGP to form phosphatidylglycerol (PG). Last, cardiolipin synthase catalyzes the synthesis of cardiolipin by transferring a phosphatidyl group from a second CDP-diacylglycerol to PG. It requires a divalent metal cation cofactor.

Proteins
Glycerol-3-phosphate dehydrogenase [NAD(+)], cytoplasmic (GPD1, Q5EA88); Glycerol-3-phosphate dehydrogenase [NAD(+)], cytoplasmic (GPD1, Q2HJE6); Phosphatidate cytidylyltransferase 2 (CDS2, A0JNC1); CDP-diacylglycerol--glycerol-3-phosphate 3-phosphatidyltransferase, mitochondrial (PGS1, Q2KJ28); Glycerol-3-phosphate acyltransferase; 1-Acyl-sn-glycerol-3-phosphate acyltransferase epsilon; Phosphatidylglycerophosphatase and protein-tyrosine phosphatase 1; Cardiolipin synthase

Genes in the diagram
GPAM, AGPAT4, PTPMT1, CRLS1

Metabolites
Anteisoheptadecanoyl-CoA; Anteisopentadecanoyl-CoA; CDP-DG(22:0/25:0); CDP-DG(a-15:0/a-17:0); Coenzyme A; Cytidine monophosphate; Cytidine triphosphate; Dihydroxyacetone phosphate; Glycerol 3-phosphate; Hydrogen Ion; NAD; NADH; PG(16:0/16:0); Phosphate; Pyrophosphate; Water

Reactions among these elements
1. Dihydroxyacetone phosphate + NADH => Glycerol 3-phosphate + NAD; catalysed by Glycerol-3-phosphate dehydrogenase [NAD(+)], cytoplasmic (GPD1)

References
PMID 16305752, PMID 16276094, PMID 19393038